Membrane Metabolism in Lactobacillus ruminis ATCC 27782
Subsystem of EMBL GEMs Lactobacillus ruminis ATCC 27782, a genome-scale metabolic model of Lactobacillus ruminis ATCC 27782. It holds 9 reactions.
The model file names no subsystems; reactions are grouped by the subsystem or pathway that their identifiers have in BiGG, VMH, KEGG or MetaCyc, so a group may be only a fragment of its pathway.

- 3 H+ + (S)-Methylmalonyl-CoA + 2 NADPH + Arachidic acid → CO2 + CoA + H2O + 2 NADP+ + Methyl behenic acid in the cytosol. FASm220, no gene assigned.
- 3 H+ + (S)-Methylmalonyl-CoA + 2 NADPH + Methyl behenic acid → CO2 + CoA + H2O + 2 NADP+ + Dimethyl lignoceric acid in the cytosol. FASm240, no gene assigned.
- 3 H+ + (S)-Methylmalonyl-CoA + 2 NADPH + Dimethyl lignoceric acid → CO2 + CoA + H2O + 2 NADP+ + Tri-methyl hexacosanoate in the cytosol. FASm260, no gene assigned.
- 3 H+ + (S)-Methylmalonyl-CoA + 2 NADPH + Tri-methyl hexacosanoate → CO2 + CoA + H2O + 2 NADP+ + Tetra-methyl octacosanoate in the cytosol. FASm280, no gene assigned.
- 2 H+ + 2 Tetra-methyl octacosanoate + Phthiocerol A → 2 H2O + Phthiocerol dimycocerosate A (Mtb) in the cytosol. PDIMAS, no gene assigned.
- 14 H+ + 2 Malonyl-CoA + 2 (S)-Methylmalonyl-CoA + 10 NADPH + Eicosanoyl-ACP (n-C20:0) → 2 CO2 + 4 CoA + 5 H2O + 10 NADP+ + Phthiocerol precursor bound ACP in the cytosol. PREPTHS, no gene assigned.
- H2O + Phthiocerol precursor bound ACP → Acyl carrier protein + H+ + Phthiocerol precursor in the cytosol. PREPHACPH, no gene assigned.
- H+ + Phthiocerol precursor → CO2 + Phthiodolone in the cytosol. PHTHDLS, no gene assigned.
- S-Adenosyl-L-methionine + NADPH + Phthiodolone → S-Adenosyl-L-homocysteine + NADP+ + Phthiocerol A in the cytosol. PHTHS, no gene assigned.